heme b biosynthesis I (aerobic) in an organism or community that the file does not name
Subsystem of UTI89 (AuReMe/MeneVal), a genome-scale metabolic model of an organism or community that the file does not name. It holds 4 reactions and 8 genes.

1. ferrochelatase (heme synthetase)
   protoheme + 2 H+ ⇌ protoporphyrin IX + Fe2+  (cytosol)
   Genes: UTI89_C0503

2. uroporphyrinogen decarboxylase
   4 H+ + uroporphyrinogen-III → coproporphyrinogen III + 4 CO2  (cytosol)
   Genes: UTI89_C3822

3. coproporphyrinogen III oxidase, aerobic
   coproporphyrinogen III + 2 H+ + dioxygen → 2 CO2 + 2 H2O + protoporphyrinogen IX  (cytosol)
   Genes: (UTI89_C2769) or (UTI89_C4034) or (UTI89_C4456) or (UTI89_C3344)

4. protoporphyrinogen oxidase
   protoporphyrinogen IX + 3 dioxygen → protoporphyrin IX + 3 hydrogen peroxide  (cytosol)
   Genes: (UTI89_C4435) or (UTI89_C4361)